Aminoacyl-tRNA biosynthesis in Escherichia coli (strain ATCC 33849 / DSM 4235 / NCIB 12045 / K12 / DH1)
Subsystem of Path2Models BMID000000142406, a genome-scale metabolic model of Escherichia coli (strain ATCC 33849 / DSM 4235 / NCIB 12045 / K12 / DH1). It holds 23 reactions and 52 genes.
The model assigns no subsystems; reactions are grouped by the KEGG pathway of their KEGG reaction, so a group may be only a fragment of its pathway. Arrows are two-way because the pipeline did not curate directions.

1. selenophosphate:L-seryl-tRNASec selenium transferase (MNXR55909_i), EC 2.9.1.1
   H(+) + phosphate + L-selenocysteinyl-tRNA(Sec) ⇌ selenophosphate + L-seryl-tRNA(Sec)  (intracellular)
   Genes: EcDH1_0117 or MetaCyc_GJMW_118_MONOMER

2. L-serine:tRNASec ligase (AMP-forming) (MNXR60695_i), EC 6.1.1.11
   H(+) + ATP + L-serine + tRNA(Sec) ⇌ diphosphate(3-) + AMP + L-seryl-tRNA(Sec)  (intracellular)
   Genes: EcDH1_2750 or MetaCyc_GJMW_2801_MONOMER

3. L-glutamate:tRNA(Glu) ligase (AMP-forming) (MNXR48752_i), EC 6.1.1.17, 6.1.1.24
   ATP + L-glutamate + tRNA(Glu) ⇌ diphosphate(3-) + AMP + L-glutamyl-tRNA(Glu)  (intracellular)
   Genes: EcDH1_1259 or MetaCyc_GJMW_1292_MONOMER or MetaCyc_GJMW_3536_MONOMER

4. L-Isoleucine:tRNA(Ile) ligase (AMP-forming) (MNXR48610_i), EC 6.1.1.5
   H(+) + diphosphate(3-) + AMP + L-isoleucyl-tRNA(Ile) ⇌ L-isoleucine zwitterion + ATP + tRNA(Ile)  (intracellular)
   Genes: EcDH1_3573 or MetaCyc_GJMW_3651_MONOMER

5. L-Asparagine:tRNA(Asn) ligase (AMP-forming) (MNXR48605_i), EC 6.1.1.22
   H(+) + diphosphate(3-) + AMP + Asn-tRNA(Asn) ⇌ L-asparagine zwitterion + ATP + tRNA(Asn)  (intracellular)
   Genes: EcDH1_2713 or MetaCyc_GJMW_2764_MONOMER

6. L-Histidine:tRNA(His) ligase (AMP-forming) (MNXR48609_i), EC 6.1.1.21
   H(+) + diphosphate(3-) + AMP + L-histidyl-tRNA(His) ⇌ L-histidine zwitterion + ATP + tRNA(His)  (intracellular)
   Genes: EcDH1_1154 or MetaCyc_GJMW_1183_MONOMER

7. L-Phenylalanine:tRNA(Ala) ligase (AMP-forming) (MNXR48614_i), EC 6.1.1.20
   H(+) + diphosphate(3-) + AMP + L-phenylalanyl-tRNA(Phe) ⇌ ATP + tRNA(Phe) + L-phenylalanine  (intracellular)
   Genes: EcDH1_1928 or EcDH1_1929 or MetaCyc_GJMW_1973_MONOMER or MetaCyc_GJMW_1974_MONOMER

8. L-Arginine:tRNA(Arg) ligase (AMP-forming) (MNXR48603_i), EC 6.1.1.19
   2 H(+) + diphosphate(3-) + AMP + Arg-tRNA(Arg) ⇌ ATP + L-argininium(1+) + tRNA(Arg)  (intracellular)
   Genes: EcDH1_1764 or MetaCyc_GJMW_1809_MONOMER

9. L-Glutamine:tRNA(Gln) ligase (AMP-forming) (MNXR35885_i), EC 6.1.1.18
   H(+) + diphosphate(3-) + AMP + Gln-tRNA(Gln) ⇌ ATP + L-glutamine zwitterion + tRNA(Gln)  (intracellular)
   Genes: EcDH1_2957 or MetaCyc_GJMW_3016_MONOMER

10. L-Cysteine:tRNA(Cys) ligase (AMP-forming) (MNXR55176_i), EC 6.1.1.16
   H(+) + ATP + L-cysteine zwitterion + tRNA(Cys) ⇌ diphosphate(3-) + AMP + L-cysteinyl-tRNA(Cys)  (intracellular)
   Genes: EcDH1_3087 or MetaCyc_GJMW_3154_MONOMER

11. glycine:tRNA(Gly) ligase (AMP-forming) (MNXR48608_i), EC 6.1.1.14
   H(+) + diphosphate(3-) + AMP + glycyl-tRNA(Gly) ⇌ glycine + ATP + tRNA(Gly)  (intracellular)
   Genes: EcDH1_0151 or EcDH1_0152 or MetaCyc_GJMW_152_MONOMER or MetaCyc_GJMW_153_MONOMER

12. L-Aspartate:tRNA(Asp) ligase (AMP-forming) (MNXR55086_i), EC 6.1.1.12, 6.1.1.23
   ATP + L-aspartate(1-) + tRNA(Asp) ⇌ diphosphate(3-) + AMP + L-aspartyl-tRNA(Asn)  (intracellular)
   Genes: EcDH1_1774 or MetaCyc_GJMW_1819_MONOMER

13. L-Serine:tRNA(Ser) ligase (AMP-forming) (MNXR48615_i), EC 6.1.1.11
   H(+) + diphosphate(3-) + AMP + L-seryl-tRNA(Ser) ⇌ ATP + L-serine + tRNA(Ser)  (intracellular)
   Genes: EcDH1_2750 or MetaCyc_GJMW_2801_MONOMER

14. L-Methionine:tRNAMet ligase (AMP-forming) (MNXR48613_i), EC 6.1.1.10
   H(+) + diphosphate(3-) + AMP + Met-tRNA(Met) ⇌ ATP + L-methionine zwitterion + tRNA(Met)  (intracellular)
   Genes: EcDH1_1543 or MetaCyc_GJMW_1580_MONOMER

15. L-Valine:tRNAVal ligase (AMP-forming) (MNXR50045_i), EC 6.1.1.9
   H(+) + diphosphate(3-) + AMP + L-valyl-tRNA(Val) ⇌ L-valine zwitterion + ATP + tRNA(Val)  (intracellular)
   Genes: EcDH1_3739 or MetaCyc_GJMW_3821_MONOMER

16. L-Alanine:tRNA(Ala) ligase (AMP-forming) (MNXR39686_i), EC 6.1.1.7
   H(+) + diphosphate(3-) + AMP + Ala-tRNA(Ala) ⇌ ATP + L-alanine zwitterion + tRNA(Ala)  (intracellular)
   Genes: EcDH1_0992 or MetaCyc_GJMW_1012_MONOMER

17. L-Lysine:tRNALys ligase (AMP-forming) (MNXR55679_i), EC 6.1.1.6
   H(+) + ATP + L-lysinium(1+) + MNXM95609 ⇌ diphosphate(3-) + AMP + L-lysyl-tRNA(Lys)  (intracellular)
   Genes: EcDH1_0802 or EcDH1_3835 or EcDH1_3862 or MetaCyc_GJMW_818_MONOMER or MetaCyc_GJMW_3920_MONOMER or MetaCyc_GJMW_3948_MONOMER

18. L-Leucine:tRNA(Leu) ligase (AMP-forming) (MNXR48611_i), EC 6.1.1.4
   H(+) + diphosphate(3-) + AMP + Leu-tRNA(Leu) ⇌ L-leucine zwitterion + ATP + tRNA(Leu)  (intracellular)
   Genes: EcDH1_2984 or MetaCyc_GJMW_3050_MONOMER

19. L-Threonine:tRNA(Thr) ligase (AMP-forming) (MNXR48616_i), EC 6.1.1.3
   H(+) + diphosphate(3-) + AMP + L-threonyl-tRNA(Thr) ⇌ L-threonine zwitterion + ATP + tRNA(Thr)  (intracellular)
   Genes: EcDH1_1923 or MetaCyc_GJMW_1968_MONOMER

20. L-Tryptophan -tRNA(Trp) ligase (AMP-forming) (MNXR48617_i), EC 6.1.1.2
   H(+) + diphosphate(3-) + AMP + L-tryptophyl-tRNA(Trp) ⇌ ATP + tRNA(Trp) + L-tryptophan zwitterion  (intracellular)
   Genes: EcDH1_0329 or MetaCyc_GJMW_331_MONOMER

21. L-Tyrosine:tRNA(Tyr) ligase (AMP-forming) (MNXR39679_i), EC 6.1.1.1
   H(+) + diphosphate(3-) + AMP + L-tyrosyl-tRNA(Tyr) ⇌ ATP + L-tyrosine zwitterion + tRNA(Tyr)  (intracellular)
   Genes: EcDH1_2003 or MetaCyc_GJMW_2050_MONOMER

22. L-proline:tRNA(Pro) ligase (AMP-forming) (MNXR39691_i), EC 6.1.1.15
   H(+) + diphosphate(3-) + AMP + L-prolyl-tRNA(Pro) ⇌ L-proline + ATP + tRNA(Pro)  (intracellular)
   Genes: EcDH1_3408 or MetaCyc_GJMW_3486_MONOMER

23. 10-Formyltetrahydrofolate:L-methionyl-tRNA N-formyltransferase (MNXR55425_i), EC 2.1.2.9
   (6S)-5,6,7,8-tetrahydrofolate + N-formylmethionyl-tRNA(fMet) ⇌ 10-formyltetrahydrofolate(2-) + Met-tRNA(Met)  (intracellular)
   Genes: EcDH1_0426